One subsystem of AGORA2 Staphylococcus aureus subsp aureus M899, a genome-scale metabolic model of Staphylococcus aureus subsp aureus M899, version 2.01: 10 reactions and 8 genes.

- ATP + NAD+ -> ADP + H+ + NADP+ in the cytosol. NAD Kinase (EC 2.7.1.23), encoded by SAWG_RS10560.
- dTTP + NAD+ -> dTDP + H+ + NADP+ in the cytosol. NAD kinase (dTTP) (EC 2.7.1.23), encoded by SAWG_RS10560.
- phosphate + N-Ribosylnicotinamide <-> H+ + Nicotinamide + alpha-D-Ribose 1-phosphate in the cytosol. Purine-Nucleoside Phosphorylase (EC 2.4.2.-, 2.4.2.1), encoded by SAWG_RS16485 or SAWG_RS06735.
- H2O + Nicotinamide -> Nicotinate + Ammonium in the cytosol. nicotinamidase (EC 3.5.1.19), encoded by SAWG_RS15245.
- H+ + Nicotinate + 5-Phospho-alpha-D-ribose 1-diphosphate -> Nicotinate D-ribonucleotide + Diphosphate in the cytosol. NAPRTase (EC 2.4.2.11), encoded by SAWG_RS15220.
- ATP + H+ + Nicotinate D-ribonucleotide -> Deamino-NAD+ + Diphosphate in the cytosol. Nicotinate-Nucleotide Adenylyltransferase (EC 2.7.7.1, 2.7.7.18), encoded by 585159.3.1668.peg.
- ATP + Deamino-NAD+ + Ammonium -> AMP + H+ + NAD+ + Diphosphate in the cytosol. NAD synthase (nh3) (EC 6.3.1.5, 6.3.5.1), encoded by 585159.3.1984.peg.
- 5,6-Dimethylbenzimidazole + Nicotinate D-ribonucleotide -> N1-(5-Phospho-alpha-D-ribosyl)-5,6-dimethylbenzimidazole + H+ + Nicotinate in the cytosol. Nicotinate-nucleotide dimethylbenzimidazole phosphoribosyltransferase (EC 2.4.2.21), no gene assigned.
- H+ + Nicotinate + alpha-D-Ribose 1-phosphate <-> Nicotinate D-ribonucleoside + phosphate in the cytosol. nucleotide phosphatase (EC 2.4.2.1), encoded by SAWG_RS06735 or SAWG_RS16485.
- H2O + Nicotinate D-ribonucleotide -> Nicotinate D-ribonucleoside + phosphate in the cytosol. Nicotinate D-Ribonucleotide Phosphohydrolase (EC 3.1.3.-, 3.1.3.5), encoded by SAWG_RS06465.

Genes: SAWG_RS10560, 585159.3.1984.peg, SAWG_RS15220, SAWG_RS15245, 585159.3.1668.peg, SAWG_RS06735, SAWG_RS16485, SAWG_RS06465

Subsystem: NAD metabolism